A KEGG organism pathway
Organism: Hymenobacter sp. DG25A (Prokaryotes > Bacteria > Bacteroidota > Hymenobacter)
Genes are placed on KEGG's reference pathway by orthology. The organism may not use every step.

[Reactions]
- 5-Oxopentanoate <=> Glutarate. 5-Oxopentanoate + NAD+ + H2O <=> Glutarate + NADH + H+ (R02401, EC 1.2.1.20). Catalysed by succinate-semialdehyde dehydrogenase / glutarate-semialdehyde dehydrogenase: AM218_05275.
- Glutaryl-CoA => Crotonoyl-CoA. Glutaryl-CoA + Electron-transferring flavoprotein <=> Crotonoyl-CoA + Reduced electron-transferring flavoprotein + CO2 (R02488, EC 1.3.8.6). Catalysed by glutaryl-CoA dehydrogenase: AM218_01405.
- Crotonoyl-CoA => (S)-3-Hydroxybutanoyl-CoA. (S)-3-Hydroxybutanoyl-CoA <=> Crotonoyl-CoA + H2O (R03026, EC 4.2.1.17). Catalysed by enoyl-CoA hydratase: AM218_07355.
- Acetoacetyl-CoA => Acetyl-CoA. 2 Acetyl-CoA <=> CoA + Acetoacetyl-CoA (R00238, EC 2.3.1.9). Catalysed by acetyl-CoA C-acetyltransferase: AM218_07680.
- L-2-Aminoadipate 6-semialdehyde <=> L-2-Aminoadipate (R13037). Catalysed by L-aminoadipate-semialdehyde dehydrogenase: AM218_01135.
- [Dihydrolipoyllysine-residue succinyltransferase] S-glutaryldihydrolipoyllysine => Glutaryl-CoA. Glutaryl-CoA + Enzyme N6-(dihydrolipoyl)lysine <=> CoA + [Dihydrolipoyllysine-residue succinyltransferase] S-glutaryldihydrolipoyllysine (R02571, EC 2.3.1.61). Catalysed by 2-oxoglutarate dehydrogenase E2 component (dihydrolipoamide succinyltransferase): AM218_07180, AM218_15725.
- Enzyme N6-(dihydrolipoyl)lysine => Enzyme N6-(lipoyl)lysine. Enzyme N6-(dihydrolipoyl)lysine + NAD+ <=> Enzyme N6-(lipoyl)lysine + NADH + H+ (R07618, EC 1.8.1.4). Catalysed by dihydrolipoyl dehydrogenase: AM218_09650, AM218_15815.
- 4-Trimethylammoniobutanal => 4-Trimethylammoniobutanoate. 4-Trimethylammoniobutanal + NAD+ + H2O <=> 4-Trimethylammoniobutanoate + NADH + H+ (R03283, EC 1.2.1.3). Catalysed by aldehyde dehydrogenase (NAD+): AM218_15905.

Name of this pathway: Lysine degradation - Hymenobacter sp. DG25A
KEGG pathway hye00310
Class: Metabolism > Amino acid metabolism
